A KEGG organism pathway
Organism: Salmonella enterica subsp. enterica serovar Thompson (Prokaryotes > Bacteria > Enterobacteria > Salmonella)
Derived from the reference map by orthology, which does not show that the pathway is active here.

[Genes]
- IA1_14660: ssDNA exonuclease RecJ [K07462; EC 3.1.-.-]
- IA1_20715: single-stranded DNA-binding protein [K03111]
- recF (IA1_18665): recombinase F [K03629]
- recO (IA1_12890): DNA repair protein RecO [K03584]
- recR (IA1_02575): recombinase RecR [K06187]
- recA (IA1_13520): recombinase RecA [K03553]
- IA1_19435: DNA polymerase I [K02335; EC 2.7.7.7]
- ruvA (IA1_09425): Holliday junction DNA helicase RuvA [K03550]
- ruvB (IA1_09420): Holliday junction DNA helicase RuvB [K03551; EC 5.6.2.4]
- ruvC (IA1_09440): Holliday junction resolvase [K01159; EC 3.1.21.10]
- IA1_18205: ATP-dependent DNA helicase RecG [K03655; EC 5.6.2.4]
- recB (IA1_14410): exonuclease V subunit beta [K03582; EC 3.1.11.5]
- recC (IA1_14420): exonuclease V subunit gamma [K03583; EC 3.1.11.5]
- recD (IA1_14405): exonuclease V subunit alpha [K03581; EC 3.1.11.5]
- dnaE (IA1_01245): DNA polymerase III subunit alpha [K02337; EC 2.7.7.7]
- IA1_18670: DNA polymerase III subunit beta [K02338; EC 2.7.7.7]
- IA1_02565: DNA polymerase III subunits gamma and tau [K02343; EC 2.7.7.7]
- holA (IA1_03385): DNA polymerase III subunit delta [K02340; EC 2.7.7.7]
- IA1_05920: DNA polymerase III subunit delta' [K02341; EC 2.7.7.7]
- IA1_01410: DNA polymerase III subunit epsilon [K02342; EC 2.7.7.7]
- IA1_09325: DNA polymerase III subunit theta [K02345; EC 2.7.7.7]
- IA1_21815: DNA polymerase III subunit chi [K02339; EC 2.7.7.7]
- IA1_22260: DNA polymerase III subunit psi [K02344; EC 2.7.7.7]
- IA1_19925: primosome assembly protein PriA [K04066; EC 5.6.2.4]
- IA1_21405: primosomal replication protein N [K02686]
- IA1_02550: primosomal replication protein N'' [K04067]
- IA1_22195: primosomal protein DnaI [K02317]

This pathway is Homologous recombination - Salmonella enterica subsp. enterica serovar Thompson.
KEGG pathway sene03440
Class: Genetic Information Processing > Replication and repair
